Pathway: Biosynthesis of amino acids - Corynebacterium sp. SCR221107
KEGG pathway cors01230
Organism: Corynebacterium sp. SCR221107 (Prokaryotes > Bacteria > Actinomycetota > Corynebacterium)
Genes are placed on KEGG's reference pathway by orthology. The organism may not use every step.
Class: Pathway map

Valine/isoleucine biosynthesis, pyruvate => valine / 2-oxobutanoate => isoleucine (module M00019, complete in this genome)
1) Pyruvate => (S)-2-Acetolactate. (S)-2-Acetolactate + CO2 <=> 2 Pyruvate (R00226, EC 2.2.1.6). Catalysed by acetolactate synthase I/II/III large subunit: PAB09_06030, PAB09_12840, PAB09_12870; acetolactate synthase I/III small subunit: ilvN (PAB09_06035).
2) (S)-2-Acetolactate <=> 3-Hydroxy-3-methyl-2-oxobutanoic acid (R05071, EC 1.1.1.86). Catalysed by ketol-acid reductoisomerase: ilvC (PAB09_06040).
3) 3-Hydroxy-3-methyl-2-oxobutanoic acid => (R)-2,3-Dihydroxy-3-methylbutanoate. (R)-2,3-Dihydroxy-3-methylbutanoate + NADP+ <=> 3-Hydroxy-3-methyl-2-oxobutanoic acid + NADPH + H+ (R04440, EC 1.1.1.86). Catalysed by ketol-acid reductoisomerase: ilvC.
* Alternative to steps 2-3: (S)-2-Acetolactate => (R)-2,3-Dihydroxy-3-methylbutanoate. (R)-2,3-Dihydroxy-3-methylbutanoate + NADP+ <=> (S)-2-Acetolactate + NADPH + H+ (R04439, EC 1.1.1.86). Catalysed by ketol-acid reductoisomerase: ilvC.
4) (R)-2,3-Dihydroxy-3-methylbutanoate => 3-Methyl-2-oxobutanoic acid. (R)-2,3-Dihydroxy-3-methylbutanoate <=> 3-Methyl-2-oxobutanoic acid + H2O (R04441, EC 4.2.1.9). Catalysed by dihydroxy-acid dehydratase: ilvD (PAB09_06015).
5) 3-Methyl-2-oxobutanoic acid <=> L-Valine. L-Valine + 2-Oxoglutarate <=> 3-Methyl-2-oxobutanoic acid + L-Glutamate (R01214, EC 2.6.1.42). Catalysed by branched-chain amino acid aminotransferase: PAB09_09050.
6) New starting compound: 2-Oxobutanoate => (S)-2-Aceto-2-hydroxybutanoate. Pyruvate + 2-Oxobutanoate <=> (S)-2-Aceto-2-hydroxybutanoate + CO2 (R08648, EC 2.2.1.6). Catalysed by acetolactate synthase I/II/III large subunit: PAB09_06030, PAB09_12840, PAB09_12870; acetolactate synthase I/III small subunit: ilvN.
7) (S)-2-Aceto-2-hydroxybutanoate <=> (R)-3-Hydroxy-3-methyl-2-oxopentanoate (R05069, EC 1.1.1.86). Catalysed by ketol-acid reductoisomerase: ilvC.
8) (R)-3-Hydroxy-3-methyl-2-oxopentanoate => (R)-2,3-Dihydroxy-3-methylpentanoate. (R)-2,3-Dihydroxy-3-methylpentanoate + NADP+ <=> (R)-3-Hydroxy-3-methyl-2-oxopentanoate + NADPH + H+ (R05068, EC 1.1.1.86). Catalysed by ketol-acid reductoisomerase: ilvC.
9) (R)-2,3-Dihydroxy-3-methylpentanoate => (S)-3-Methyl-2-oxopentanoic acid. (R)-2,3-Dihydroxy-3-methylpentanoate <=> (S)-3-Methyl-2-oxopentanoic acid + H2O (R05070, EC 4.2.1.9). Catalysed by dihydroxy-acid dehydratase: ilvD.
10) (S)-3-Methyl-2-oxopentanoic acid <=> L-Isoleucine. L-Isoleucine + 2-Oxoglutarate <=> (S)-3-Methyl-2-oxopentanoic acid + L-Glutamate (R02199, EC 2.6.1.42). Catalysed by branched-chain amino acid aminotransferase: PAB09_09050.

Lysine biosynthesis, succinyl-DAP pathway, aspartate => lysine (module M00016, complete in this genome)
1) L-Aspartate => 4-Phospho-L-aspartate. ATP + L-Aspartate <=> ADP + 4-Phospho-L-aspartate (R00480, EC 2.7.2.4). Catalysed by aspartate kinase: PAB09_12320.
2) 4-Phospho-L-aspartate => L-Aspartate 4-semialdehyde. L-Aspartate 4-semialdehyde + Orthophosphate + NADP+ <=> 4-Phospho-L-aspartate + NADPH + H+ (R02291, EC 1.2.1.11). Catalysed by aspartate-semialdehyde dehydrogenase: PAB09_12315.
3) L-Aspartate 4-semialdehyde => (2S,4S)-4-Hydroxy-2,3,4,5-tetrahydrodipicolinate. L-Aspartate 4-semialdehyde + Pyruvate <=> (2S,4S)-4-Hydroxy-2,3,4,5-tetrahydrodipicolinate + H2O (R10147, EC 4.3.3.7). Catalysed by 4-hydroxy-tetrahydrodipicolinate synthase: PAB09_03290, dapA (PAB09_08135).
4) (2S,4S)-4-Hydroxy-2,3,4,5-tetrahydrodipicolinate => 2,3,4,5-Tetrahydrodipicolinate. 2,3,4,5-Tetrahydrodipicolinate + NAD+ + H2O <=> (2S,4S)-4-Hydroxy-2,3,4,5-tetrahydrodipicolinate + NADH + H+ (R04198, EC 1.17.1.8). Catalysed by 4-hydroxy-tetrahydrodipicolinate reductase: dapB (PAB09_08155). Alternatively: 2,3,4,5-Tetrahydrodipicolinate + NADP+ + H2O <=> (2S,4S)-4-Hydroxy-2,3,4,5-tetrahydrodipicolinate + NADPH + H+ (R04199, EC 1.17.1.8). Catalysed by 4-hydroxy-tetrahydrodipicolinate reductase: dapB.
5) 2,3,4,5-Tetrahydrodipicolinate => N-Succinyl-2-L-amino-6-oxoheptanedioate. Succinyl-CoA + 2,3,4,5-Tetrahydrodipicolinate + H2O <=> CoA + N-Succinyl-2-L-amino-6-oxoheptanedioate (R04365, EC 2.3.1.117). Catalysed by 2,3,4,5-tetrahydropyridine-2,6-dicarboxylate N-succinyltransferase: dapD (PAB09_05265), PAB09_05275.
6) N-Succinyl-2-L-amino-6-oxoheptanedioate => N-Succinyl-LL-2,6-diaminoheptanedioate. N-Succinyl-LL-2,6-diaminoheptanedioate + 2-Oxoglutarate <=> N-Succinyl-2-L-amino-6-oxoheptanedioate + L-Glutamate (R04475, EC 2.6.1.17). Catalysed by acetylornithine/N-succinyldiaminopimelate aminotransferase: PAB09_06525; N-succinyldiaminopimelate aminotransferase: PAB09_04095.
7) N-Succinyl-LL-2,6-diaminoheptanedioate => LL-2,6-Diaminoheptanedioate. N-Succinyl-LL-2,6-diaminoheptanedioate + H2O <=> Succinate + LL-2,6-Diaminoheptanedioate (R02734, EC 3.5.1.18). Catalysed by succinyl-diaminopimelate desuccinylase: dapE (PAB09_05280).
8) LL-2,6-Diaminoheptanedioate <=> meso-2,6-Diaminoheptanedioate (R02735, EC 5.1.1.7). Catalysed by diaminopimelate epimerase: dapF (PAB09_08030).
9) meso-2,6-Diaminoheptanedioate => L-Lysine. meso-2,6-Diaminoheptanedioate <=> L-Lysine + CO2 (R00451, EC 4.1.1.20). Catalysed by diaminopimelate decarboxylase: lysA (PAB09_05695).

Methionine biosynthesis, aspartate => homoserine => methionine (module M00017, complete in this genome)
1) L-Aspartate => 4-Phospho-L-aspartate. Reaction R00480 (PAB09_12320), as in step 1 of module M00016.
2) 4-Phospho-L-aspartate => L-Aspartate 4-semialdehyde. Reaction R02291 (PAB09_12315), as in step 2 of module M00016.
3) L-Aspartate 4-semialdehyde => L-Homoserine. L-Homoserine + NAD+ <=> L-Aspartate 4-semialdehyde + NADH + H+ (R01773, EC 1.1.1.3). Catalysed by homoserine dehydrogenase: PAB09_05700. Alternatively: L-Homoserine + NADP+ <=> L-Aspartate 4-semialdehyde + NADPH + H+ (R01775, EC 1.1.1.3). Catalysed by homoserine dehydrogenase: PAB09_05700.
4) L-Homoserine => O-Succinyl-L-homoserine. Succinyl-CoA + L-Homoserine <=> CoA + O-Succinyl-L-homoserine (R01777, EC 2.3.1.46). Catalysed by homoserine O-acetyltransferase/O-succinyltransferase: PAB09_02885.
5) O-Succinyl-L-homoserine => L-Cystathionine. O-Succinyl-L-homoserine + L-Cysteine <=> L-Cystathionine + Succinate (R03260, EC 2.5.1.48). Catalysed by cystathionine gamma-synthase: PAB09_10015.
6) From the product of step 3: L-Homoserine => O-Phospho-L-homoserine. ATP + L-Homoserine <=> ADP + O-Phospho-L-homoserine (R01771, EC 2.7.1.39). Catalysed by homoserine kinase: thrB (PAB09_05705).
7) O-Phospho-L-homoserine => L-Cystathionine. Reaction R13363. No gene is listed for this step.
8) L-Cystathionine => L-Homocysteine. L-Cystathionine + H2O <=> L-Homocysteine + Ammonia + Pyruvate (R01286, EC 4.4.1.13). Catalysed by cysteine-S-conjugate beta-lyase: PAB09_09685.
9) L-Homocysteine => L-Methionine. 5-Methyltetrahydrofolate + L-Homocysteine <=> Tetrahydrofolate + L-Methionine (R00946, EC 2.1.1.13). Catalysed by 5-methyltetrahydrofolate--homocysteine methyltransferase: metH (PAB09_07060).

Histidine biosynthesis, PRPP => histidine (module M00026, complete in this genome)
1) 5-Phospho-alpha-D-ribose 1-diphosphate => 1-(5-Phospho-D-ribosyl)-ATP. 1-(5-Phospho-D-ribosyl)-ATP + Diphosphate <=> ATP + 5-Phospho-alpha-D-ribose 1-diphosphate (R01071, EC 2.4.2.17). Catalysed by ATP phosphoribosyltransferase: hisG (PAB09_07040).
2) 1-(5-Phospho-D-ribosyl)-ATP => Phosphoribosyl-AMP. 1-(5-Phospho-D-ribosyl)-ATP + H2O <=> Phosphoribosyl-AMP + Diphosphate (R04035, EC 3.6.1.31). Catalysed by phosphoribosyl-ATP pyrophosphohydrolase: PAB09_07045.
3) Phosphoribosyl-AMP => 5-(5-Phospho-D-ribosylaminoformimino)-1-(5-phosphoribosyl)-imidazole-4-carboxamide. Phosphoribosyl-AMP + H2O <=> 5-(5-Phospho-D-ribosylaminoformimino)-1-(5-phosphoribosyl)-imidazole-4-carboxamide (R04037, EC 3.5.4.19). Catalysed by phosphoribosyl-AMP cyclohydrolase: hisI (PAB09_08620).
4) 5-(5-Phospho-D-ribosylaminoformimino)-1-(5-phosphoribosyl)-imidazole-4-carboxamide <=> N-(5'-Phospho-D-1'-ribulosylformimino)-5-amino-1-(5''-phospho-D-ribosyl)-4-imidazolecarboxamide (R04640, EC 5.3.1.16). Catalysed by phosphoribosyl isomerase A: priA (PAB09_08635).
5) N-(5'-Phospho-D-1'-ribulosylformimino)-5-amino-1-(5''-phospho-D-ribosyl)-4-imidazolecarboxamide => D-erythro-1-(Imidazol-4-yl)glycerol 3-phosphate. N-(5'-Phospho-D-1'-ribulosylformimino)-5-amino-1-(5''-phospho-D-ribosyl)-4-imidazolecarboxamide + L-Glutamine <=> D-erythro-1-(Imidazol-4-yl)glycerol 3-phosphate + 1-(5'-Phosphoribosyl)-5-amino-4-imidazolecarboxamide + L-Glutamate (R04558, EC 4.3.2.10). Catalysed by imidazole glycerol-phosphate synthase subunit HisF: hisF (PAB09_08625); imidazole glycerol-phosphate synthase subunit HisH: hisH (PAB09_08640).
6) D-erythro-1-(Imidazol-4-yl)glycerol 3-phosphate => 3-(Imidazol-4-yl)-2-oxopropyl phosphate. D-erythro-1-(Imidazol-4-yl)glycerol 3-phosphate <=> 3-(Imidazol-4-yl)-2-oxopropyl phosphate + H2O (R03457, EC 4.2.1.19). Catalysed by imidazoleglycerol-phosphate dehydratase: hisB (PAB09_08655).
7) 3-(Imidazol-4-yl)-2-oxopropyl phosphate => L-Histidinol phosphate. L-Histidinol phosphate + 2-Oxoglutarate <=> 3-(Imidazol-4-yl)-2-oxopropyl phosphate + L-Glutamate (R03243, EC 2.6.1.9). Catalysed by histidinol-phosphate aminotransferase: hisC (PAB09_00910), PAB09_08660, cobC (PAB09_09240).
8) L-Histidinol phosphate => L-Histidinol. L-Histidinol phosphate + H2O <=> L-Histidinol + Orthophosphate (R03013, EC 3.1.3.15). Catalysed by histidinol-phosphatase: hisN (PAB09_03905).
9) L-Histidinol => L-Histidinal. L-Histidinol + NAD+ <=> L-Histidinal + NADH + H+ (R03012, EC 1.1.1.23). Catalysed by histidinol dehydrogenase: hisD (PAB09_08665).
10) L-Histidinal => L-Histidine. L-Histidinal + H2O + NAD+ <=> L-Histidine + NADH + H+ (R01163, EC 1.1.1.23). Catalysed by histidinol dehydrogenase: hisD.

Shikimate pathway, phosphoenolpyruvate + erythrose-4P => chorismate (module M00022, complete in this genome)
1) Phosphoenolpyruvate + D-Erythrose 4-phosphate => 2-Dehydro-3-deoxy-D-arabino-heptonate 7-phosphate. Phosphoenolpyruvate + D-Erythrose 4-phosphate + H2O <=> 2-Dehydro-3-deoxy-D-arabino-heptonate 7-phosphate + Orthophosphate (R01826, EC 2.5.1.54). Catalysed by 3-deoxy-7-phosphoheptulonate synthase: PAB09_08950.
2) 2-Dehydro-3-deoxy-D-arabino-heptonate 7-phosphate => 3-Dehydroquinate. 2-Dehydro-3-deoxy-D-arabino-heptonate 7-phosphate <=> 3-Dehydroquinate + Orthophosphate (R03083, EC 4.2.3.4). Catalysed by 3-dehydroquinate synthase: aroB (PAB09_07535).
3) 3-Dehydroquinate => 3-Dehydroshikimate. 3-Dehydroquinate <=> 3-Dehydroshikimate + H2O (R03084, EC 4.2.1.10). Catalysed by 3-dehydroquinate dehydratase II: aroQ (PAB09_07530).
4) 3-Dehydroshikimate => Shikimate. Shikimate + NADP+ <=> 3-Dehydroshikimate + NADPH + H+ (R02413, EC 1.1.1.25). Catalysed by shikimate dehydrogenase: PAB09_05410.
5) Shikimate => Shikimate 3-phosphate. ATP + Shikimate <=> ADP + Shikimate 3-phosphate (R02412, EC 2.7.1.71). Catalysed by shikimate kinase: PAB09_07540.
6) Shikimate 3-phosphate => 5-O-(1-Carboxyvinyl)-3-phosphoshikimate. Phosphoenolpyruvate + Shikimate 3-phosphate <=> Orthophosphate + 5-O-(1-Carboxyvinyl)-3-phosphoshikimate (R03460, EC 2.5.1.19). Catalysed by 3-phosphoshikimate 1-carboxyvinyltransferase: aroA (PAB09_03225).
7) 5-O-(1-Carboxyvinyl)-3-phosphoshikimate => Chorismate. 5-O-(1-Carboxyvinyl)-3-phosphoshikimate <=> Chorismate + Orthophosphate (R01714, EC 4.2.3.5). Catalysed by chorismate synthase: aroC (PAB09_07545).

Tryptophan biosynthesis, chorismate => tryptophan (module M00023, complete in this genome)
1) Chorismate => Anthranilate. Chorismate + Ammonia <=> Anthranilate + Pyruvate + H2O (R00985, EC 4.1.3.27). Catalysed by anthranilate synthase component I: PAB09_13030; anthranilate synthase component II: PAB09_13035. Alternatively: Chorismate + L-Glutamine <=> Anthranilate + Pyruvate + L-Glutamate (R00986, EC 4.1.3.27). Catalysed by anthranilate synthase component I: PAB09_13030; anthranilate synthase component II: PAB09_13035.
2) Anthranilate => N-(5-Phospho-D-ribosyl)anthranilate. N-(5-Phospho-D-ribosyl)anthranilate + Diphosphate <=> Anthranilate + 5-Phospho-alpha-D-ribose 1-diphosphate (R01073, EC 2.4.2.18). Catalysed by anthranilate phosphoribosyltransferase: trpD (PAB09_13040).
3) N-(5-Phospho-D-ribosyl)anthranilate <=> 1-(2-Carboxyphenylamino)-1-deoxy-D-ribulose 5-phosphate (R03509, EC 5.3.1.24). Catalysed by indole-3-glycerol phosphate synthase / phosphoribosylanthranilate isomerase: trpCF (PAB09_13045); phosphoribosyl isomerase A: priA.
4) 1-(2-Carboxyphenylamino)-1-deoxy-D-ribulose 5-phosphate => Indoleglycerol phosphate. 1-(2-Carboxyphenylamino)-1-deoxy-D-ribulose 5-phosphate <=> Indoleglycerol phosphate + CO2 + H2O (R03508, EC 4.1.1.48). Catalysed by indole-3-glycerol phosphate synthase: trpC (PAB09_08610); indole-3-glycerol phosphate synthase / phosphoribosylanthranilate isomerase: trpCF.
5) Indoleglycerol phosphate => L-Tryptophan. L-Serine + Indoleglycerol phosphate <=> L-Tryptophan + D-Glyceraldehyde 3-phosphate + H2O (R02722, EC 4.2.1.20). Catalysed by tryptophan synthase alpha chain: trpA (PAB09_13055); tryptophan synthase beta chain: trpB (PAB09_13025), trpB (PAB09_13050).

Glycolysis, core module involving three-carbon compounds (module M00002, complete in this genome)
1) Glycerone phosphate <=> D-Glyceraldehyde 3-phosphate. D-Glyceraldehyde 3-phosphate <=> Glycerone phosphate (R01015, EC 5.3.1.1). Catalysed by triosephosphate isomerase (TIM): tpiA (PAB09_07355).
2) D-Glyceraldehyde 3-phosphate <=> 3-Phospho-D-glyceroyl phosphate. D-Glyceraldehyde 3-phosphate + Orthophosphate + NAD+ <=> 3-Phospho-D-glyceroyl phosphate + NADH + H+ (R01061, EC 1.2.1.12). Catalysed by glyceraldehyde 3-phosphate dehydrogenase (phosphorylating): PAB09_04645, gap (PAB09_07365).
3) 3-Phospho-D-glyceroyl phosphate <=> 3-Phospho-D-glycerate. ATP + 3-Phospho-D-glycerate <=> ADP + 3-Phospho-D-glyceroyl phosphate (R01512, EC 2.7.2.3). Catalysed by phosphoglycerate kinase: PAB09_07360.
4) 3-Phospho-D-glycerate <=> 2-Phospho-D-glycerate. 2-Phospho-D-glycerate <=> 3-Phospho-D-glycerate (R01518, EC 5.4.2.11). Catalysed by 2,3-bisphosphoglycerate-dependent phosphoglycerate mutase: PAB09_01740.
5) 2-Phospho-D-glycerate <=> Phosphoenolpyruvate. 2-Phospho-D-glycerate <=> Phosphoenolpyruvate + H2O (R00658, EC 4.2.1.11). Catalysed by enolase 1/2/3: eno (PAB09_04830).
6) Phosphoenolpyruvate => Pyruvate. ATP + Pyruvate <=> ADP + Phosphoenolpyruvate (R00200, EC 2.7.1.40). Catalysed by pyruvate kinase: pyk (PAB09_08600), PAB09_12300.

Ornithine biosynthesis, glutamate => ornithine (module M00028, complete in this genome)
1) L-Glutamate => N-Acetyl-L-glutamate. Acetyl-CoA + L-Glutamate <=> CoA + N-Acetyl-L-glutamate (R00259, EC 2.3.1.1). Catalysed by glutamate N-acetyltransferase / amino-acid N-acetyltransferase: argJ (PAB09_06515); N-acetylglutamate synthase: PAB09_11350.
2) N-Acetyl-L-glutamate => N-Acetyl-L-glutamate 5-phosphate. ATP + N-Acetyl-L-glutamate <=> ADP + N-Acetyl-L-glutamate 5-phosphate (R02649, EC 2.7.2.8). Catalysed by acetylglutamate kinase: argB (PAB09_06520).
3) N-Acetyl-L-glutamate 5-phosphate => N-Acetyl-L-glutamate 5-semialdehyde. N-Acetyl-L-glutamate 5-semialdehyde + Orthophosphate + NADP+ <=> N-Acetyl-L-glutamate 5-phosphate + NADPH + H+ (R03443, EC 1.2.1.38). Catalysed by N-acetyl-gamma-glutamyl-phosphate reductase: argC (PAB09_06510).
4) N-Acetyl-L-glutamate 5-semialdehyde => N-Acetylornithine. N-Acetylornithine + 2-Oxoglutarate <=> N-Acetyl-L-glutamate 5-semialdehyde + L-Glutamate (R02283, EC 2.6.1.11). Catalysed by acetylornithine/N-succinyldiaminopimelate aminotransferase: PAB09_06525.
5) N-Acetylornithine => L-Ornithine. N-Acetylornithine + L-Glutamate <=> L-Ornithine + N-Acetyl-L-glutamate (R02282, EC 2.3.1.35). Catalysed by glutamate N-acetyltransferase / amino-acid N-acetyltransferase: argJ.

Pentose phosphate pathway, non-oxidative phase, fructose-6P => ribose-5P (module M00007, complete in this genome)
1) D-Fructose 6-phosphate + D-Glyceraldehyde 3-phosphate <=> D-Erythrose 4-phosphate + D-Xylulose 5-phosphate (R01067, EC 2.2.1.1). Catalysed by transketolase: tkt (PAB09_07320).
2) D-Erythrose 4-phosphate + D-Fructose 6-phosphate <=> Sedoheptulose 7-phosphate + D-Glyceraldehyde 3-phosphate. Sedoheptulose 7-phosphate + D-Glyceraldehyde 3-phosphate <=> D-Erythrose 4-phosphate + D-Fructose 6-phosphate (R08575, EC 2.2.1.2). Catalysed by transaldolase: tal (PAB09_07325).
3) Sedoheptulose 7-phosphate + D-Glyceraldehyde 3-phosphate <=> D-Ribose 5-phosphate + D-Xylulose 5-phosphate (R01641, EC 2.2.1.1). Catalysed by transketolase: tkt.
4) D-Xylulose 5-phosphate <=> D-Ribulose 5-phosphate. D-Ribulose 5-phosphate <=> D-Xylulose 5-phosphate (R01529, EC 5.1.3.1). Catalysed by ribulose-phosphate 3-epimerase: rpe (PAB09_07415).
5) D-Ribulose 5-phosphate <=> D-Ribose 5-phosphate. D-Ribose 5-phosphate <=> D-Ribulose 5-phosphate (R01056, EC 5.3.1.6). Catalysed by ribose 5-phosphate isomerase B: PAB09_09985.

Serine biosynthesis, glycerate-3P => serine (module M00020, complete in this genome)
1) 3-Phospho-D-glycerate <=> 3-Phosphonooxypyruvate. 3-Phospho-D-glycerate + NAD+ <=> 3-Phosphonooxypyruvate + NADH + H+ (R01513, EC 1.1.1.95). Catalysed by D-3-phosphoglycerate dehydrogenase / 2-oxoglutarate reductase: serA (PAB09_06060).
2) 3-Phosphonooxypyruvate <=> O-Phospho-L-serine. O-Phospho-L-serine + 2-Oxoglutarate <=> 3-Phosphonooxypyruvate + L-Glutamate (R04173, EC 2.6.1.52). Catalysed by phosphoserine aminotransferase: serC (PAB09_04210).
3) O-Phospho-L-serine => L-Serine. O-Phospho-L-serine + H2O <=> L-Serine + Orthophosphate (R00582, EC 3.1.3.3). Catalysed by phosphoserine phosphatase: serB (PAB09_10410).

Citrate cycle, first carbon oxidation, oxaloacetate => 2-oxoglutarate (module M00010, complete in this genome)
1) Oxaloacetate + Acetyl-CoA => Citrate. Citrate + CoA <=> Acetyl-CoA + H2O + Oxaloacetate (R00351, EC 2.3.3.1). Catalysed by citrate synthase: PAB09_04215.
2) Citrate => Isocitrate. Citrate <=> cis-Aconitate + H2O (R01325, EC 4.2.1.3). Catalysed by aconitate hydratase A / 2-methylisocitrate dehydratase: can (PAB09_07190). Then: Isocitrate <=> cis-Aconitate + H2O (R01900, EC 4.2.1.3). Catalysed by aconitate hydratase A / 2-methylisocitrate dehydratase: can. Alternatively: Citrate <=> Isocitrate (R01324, EC 4.2.1.3). Catalysed by aconitate hydratase A / 2-methylisocitrate dehydratase: can.
3) Isocitrate => 2-Oxoglutarate. Isocitrate + NADP+ <=> Oxalosuccinate + NADPH + H+ (R01899, EC 1.1.1.42). Catalysed by isocitrate dehydrogenase: PAB09_02895. Then: Oxalosuccinate <=> 2-Oxoglutarate + CO2 (R00268, EC 1.1.1.42). Catalysed by isocitrate dehydrogenase: PAB09_02895. Alternatively: Isocitrate + NADP+ <=> 2-Oxoglutarate + CO2 + NADPH + H+ (R00267, EC 1.1.1.42). Catalysed by isocitrate dehydrogenase: PAB09_02895.

Proline biosynthesis, glutamate => proline (module M00015, complete in this genome)
1) L-Glutamate => L-Glutamyl 5-phosphate. ATP + L-Glutamate <=> ADP + L-Glutamyl 5-phosphate (R00239, EC 2.7.2.11). Catalysed by glutamate 5-kinase: proB (PAB09_09845).
2) L-Glutamyl 5-phosphate => L-Glutamate 5-semialdehyde. L-Glutamate 5-semialdehyde + Orthophosphate + NADP+ <=> L-Glutamyl 5-phosphate + NADPH + H+ (R03313, EC 1.2.1.41). Catalysed by glutamate-5-semialdehyde dehydrogenase: PAB09_09840.
3) L-Glutamate 5-semialdehyde => (S)-1-Pyrroline-5-carboxylate. L-Glutamate 5-semialdehyde <=> (S)-1-Pyrroline-5-carboxylate + H2O (R03314). Non-enzymatic.
4) (S)-1-Pyrroline-5-carboxylate => L-Proline. L-Proline + NADP+ <=> (S)-1-Pyrroline-5-carboxylate + NADPH + H+ (R01251, EC 1.5.1.2). Catalysed by pyrroline-5-carboxylate reductase: proC (PAB09_01770).

Arginine biosynthesis, ornithine => arginine (module M00844, complete in this genome)
1) Carbamoyl phosphate + L-Ornithine => L-Citrulline. Carbamoyl phosphate + L-Ornithine <=> Orthophosphate + L-Citrulline (R01398, EC 2.1.3.3). Catalysed by ornithine carbamoyltransferase: argF (PAB09_06530).
2) L-Citrulline + L-Aspartate => N-(L-Arginino)succinate. ATP + L-Citrulline + L-Aspartate <=> AMP + Diphosphate + N-(L-Arginino)succinate (R01954, EC 6.3.4.5). Catalysed by argininosuccinate synthase: PAB09_06540.
3) N-(L-Arginino)succinate => L-Arginine + Fumarate. N-(L-Arginino)succinate <=> Fumarate + L-Arginine (R01086, EC 4.3.2.1). Catalysed by argininosuccinate lyase: argH (PAB09_06545).

Cysteine biosynthesis, serine => cysteine (module M00021, complete in this genome)
1) L-Serine => O-Acetyl-L-serine. L-Serine + Acetyl-CoA <=> O-Acetyl-L-serine + CoA (R00586, EC 2.3.1.30). Catalysed by serine O-acetyltransferase: cysE (PAB09_10545).
2) O-Acetyl-L-serine + Hydrogen sulfide => L-Cysteine. O-Acetyl-L-serine + Hydrogen sulfide <=> L-Cysteine + Acetate (R00897, EC 2.5.1.47). Catalysed by cysteine synthase: cysK (PAB09_10540).

Phenylalanine biosynthesis, chorismate => phenylpyruvate => phenylalanine (module M00024, partly present)
1) Chorismate <=> Prephenate (R01715, EC 5.4.99.5). Catalysed by chorismate mutase: PAB09_04345.
2) Prephenate => Phenylpyruvate. Prephenate <=> Phenylpyruvate + H2O + CO2 (R01373, EC 4.2.1.51). Catalysed by prephenate dehydratase: pheA (PAB09_12265).
3) Phenylpyruvate => L-Phenylalanine. L-Phenylalanine + 2-Oxoglutarate <=> Phenylpyruvate + L-Glutamate (R00694, EC 2.6.1.9). Catalysed by histidinol-phosphate aminotransferase: hisC, PAB09_08660, cobC.

Tyrosine biosynthesis, chorismate => HPP => tyrosine (module M00025, partly present)
1) Chorismate => Prephenate. Reaction R01715 (PAB09_04345), as in step 1 of module M00024.
2) Prephenate => 3-(4-Hydroxyphenyl)pyruvate. Prephenate + NAD+ <=> 3-(4-Hydroxyphenyl)pyruvate + CO2 + NADH + H+ (R01728, EC 1.3.1.12). Catalysed by prephenate dehydrogenase: PAB09_01020.
3) 3-(4-Hydroxyphenyl)pyruvate => L-Tyrosine. L-Tyrosine + 2-Oxoglutarate <=> 3-(4-Hydroxyphenyl)pyruvate + L-Glutamate (R00734, EC 2.6.1.9). Catalysed by histidinol-phosphate aminotransferase: hisC, PAB09_08660, cobC.

Isoleucine biosynthesis, pyruvate => 2-oxobutanoate (module M00535, partly present)
1) Pyruvate => (R)-2-Methylmalate. Reaction R07399. No gene is listed for this step.
2) (R)-2-Methylmalate => 2-Methylmaleate. (R)-2-Methylmalate <=> 2-Methylmaleate + H2O (R03896, EC 4.2.1.35). Catalysed by 3-isopropylmalate/(R)-2-methylmalate dehydratase large subunit: leuC (PAB09_06235); 3-isopropylmalate/(R)-2-methylmalate dehydratase small subunit: leuD (PAB09_06240).
3) 2-Methylmaleate => D-erythro-3-Methylmalate. 2-Methylmaleate + H2O <=> D-erythro-3-Methylmalate (R03898, EC 4.2.1.35). Catalysed by 3-isopropylmalate/(R)-2-methylmalate dehydratase large subunit: leuC; 3-isopropylmalate/(R)-2-methylmalate dehydratase small subunit: leuD.
4) D-erythro-3-Methylmalate => 2-Oxobutanoate. 2-Oxobutanoate + CO2 + NADH + H+ <=> D-erythro-3-Methylmalate + NAD+ (R00994, EC 1.1.1.85). Catalysed by 3-isopropylmalate dehydrogenase: PAB09_06070.

Formaldehyde assimilation, ribulose monophosphate pathway (module M00345, partly present)
1) D-Ribulose 5-phosphate + Formaldehyde <=> D-arabino-Hex-3-ulose 6-phosphate. Reaction R05338. No gene is listed for this step.
2) D-arabino-Hex-3-ulose 6-phosphate <=> D-Fructose 6-phosphate. Reaction R05339. No gene is listed for this step.
3) D-Fructose 6-phosphate <=> D-Fructose 1,6-bisphosphate. ATP + D-Fructose 6-phosphate <=> ADP + D-Fructose 1,6-bisphosphate (R00756, EC 2.7.1.11). Catalysed by ATP-dependent phosphofructokinase / diphosphate-dependent phosphofructokinase: PAB09_05950.
4) D-Fructose 1,6-bisphosphate <=> D-Glyceraldehyde 3-phosphate. D-Fructose 1,6-bisphosphate <=> Glycerone phosphate + D-Glyceraldehyde 3-phosphate (R01068, EC 4.1.2.13). Catalysed by fructose-bisphosphate aldolase, class II: fbaA (PAB09_11650).

Further reactions
* L-Threonine => 2-Oxobutanoate. L-Threonine <=> 2-Oxobutanoate + Ammonia (R00996, EC 4.3.1.19). Catalysed by threonine dehydratase: ilvA (PAB09_08730).
* L-Methionine => S-Adenosyl-L-methionine. Orthophosphate + Diphosphate + S-Adenosyl-L-methionine <=> ATP + L-Methionine + H2O (R00177, EC 2.5.1.6). Catalysed by S-adenosylmethionine synthetase: metK (PAB09_07440).
* S-Adenosyl-L-homocysteine => S-Ribosyl-L-homocysteine. S-Adenosyl-L-homocysteine + H2O <=> S-Ribosyl-L-homocysteine + Adenine (R00194, EC 3.2.2.9). Catalysed by adenosylhomocysteine nucleosidase: PAB09_11885.
* O-Phospho-L-homoserine => L-Threonine. O-Phospho-L-homoserine + H2O <=> L-Threonine + Orthophosphate (R01466, EC 4.2.3.1). Catalysed by threonine synthase: thrC (PAB09_09175).
* L-Arogenate => L-Phenylalanine. L-Arogenate <=> L-Phenylalanine + H2O + CO2 (R00691, EC 4.2.1.51). Catalysed by prephenate dehydratase: pheA.
* D-Ribose 5-phosphate => 5-Phospho-alpha-D-ribose 1-diphosphate. ATP + D-Ribose 5-phosphate <=> AMP + 5-Phospho-alpha-D-ribose 1-diphosphate (R01049, EC 2.7.6.1). Catalysed by ribose-phosphate pyrophosphokinase: PAB09_04790.
* Pyruvate => Oxaloacetate. ATP + Pyruvate + HCO3- <=> ADP + Orthophosphate + Oxaloacetate (R00344, EC 6.4.1.1). Catalysed by pyruvate carboxylase: PAB09_02980.
* 3-Methyl-2-oxobutanoic acid => alpha-Isopropylmalate. alpha-Isopropylmalate + CoA <=> Acetyl-CoA + 3-Methyl-2-oxobutanoic acid + H2O (R01213, EC 2.3.3.13). Catalysed by 2-isopropylmalate synthase: leuA (PAB09_12335).
* alpha-Isopropylmalate => (2R,3S)-3-Isopropylmalate. (2R,3S)-3-Isopropylmalate <=> alpha-Isopropylmalate (R10170, EC 4.2.1.33). Catalysed by 3-isopropylmalate/(R)-2-methylmalate dehydratase large subunit: leuC; 3-isopropylmalate/(R)-2-methylmalate dehydratase small subunit: leuD.
* (2R,3S)-3-Isopropylmalate => 4-Methyl-2-oxopentanoate. (2R,3S)-3-Isopropylmalate + NAD+ <=> 4-Methyl-2-oxopentanoate + CO2 + NADH + H+ (R10052, EC 1.1.1.85). Catalysed by 3-isopropylmalate dehydrogenase: PAB09_06070.
* L-Aspartate => L-Asparagine. ATP + L-Aspartate + L-Glutamine + H2O <=> AMP + Diphosphate + L-Asparagine + L-Glutamate (R00578, EC 6.3.5.4). Catalysed by asparagine synthase (glutamine-hydrolysing): asnB (PAB09_09015).
* L-Glutamate => L-Glutamine. ATP + L-Glutamate + Ammonia <=> ADP + Orthophosphate + L-Glutamine (R00253, EC 6.3.1.2). Catalysed by glutamine synthetase: glnA (PAB09_09105), glnA (PAB09_09195).
* L-Glutamine => L-Glutamate. 2 L-Glutamate + NADP+ <=> L-Glutamine + 2-Oxoglutarate + NADPH + H+ (R00114, EC 1.4.1.13). Catalysed by glutamate synthase (NADPH) large chain: gltB (PAB09_09135); glutamate synthase (NADPH) small chain: PAB09_09140.
* L-Threonine <=> Glycine. L-Threonine <=> Glycine + Acetaldehyde (R00751, EC 4.1.2.48). Catalysed by threonine aldolase: PAB09_00480.
* Glycine <=> L-Serine. 5,10-Methylenetetrahydrofolate + Glycine + H2O <=> Tetrahydrofolate + L-Serine (R00945, EC 2.1.2.1). Catalysed by glycine hydroxymethyltransferase: PAB09_04915.
* L-Serine => Pyruvate. L-Serine <=> Pyruvate + Ammonia (R00220, EC 4.3.1.17, 4.3.1.19). Catalysed by L-serine dehydratase: PAB09_07605; threonine dehydratase: ilvA.
* 2-Oxoglutarate <=> L-Glutamate. L-Alanine + 2-Oxoglutarate <=> Pyruvate + L-Glutamate (R00258, EC 2.6.1.2). Catalysed by alanine-synthesizing transaminase: PAB09_11910.
* (S)-1-Pyrroline-5-carboxylate => L-Proline. L-Proline + NAD+ <=> (S)-1-Pyrroline-5-carboxylate + NADH + H+ (R01248, EC 1.5.1.2). Catalysed by pyrroline-5-carboxylate reductase: proC.
* O-Phospho-L-serine => L-Cysteine. O-Phospho-L-serine + Hydrogen sulfide <=> L-Cysteine + Orthophosphate (R07274, EC 2.5.1.47). Catalysed by cysteine synthase: cysK.
* L-Histidinol => L-Histidine. L-Histidinol + 2 NAD+ + H2O <=> L-Histidine + 2 NADH + 2 H+ (R01158, EC 1.1.1.23). Catalysed by histidinol dehydrogenase: hisD.
* L-Leucine <=> 4-Methyl-2-oxopentanoate. L-Leucine + 2-Oxoglutarate <=> 4-Methyl-2-oxopentanoate + L-Glutamate (R01090, EC 2.6.1.42). Catalysed by branched-chain amino acid aminotransferase: PAB09_09050.

Modules complete in this genome
* Valine/isoleucine biosynthesis, pyruvate => valine / 2-oxobutanoate => isoleucine (M00019)
* Serine biosynthesis, glycerate-3P => serine (M00020)
* Cysteine biosynthesis, serine => cysteine (M00021)
* Shikimate pathway, phosphoenolpyruvate + erythrose-4P => chorismate (M00022)
* Tryptophan biosynthesis, chorismate => tryptophan (M00023)
* Histidine biosynthesis, PRPP => histidine (M00026)
* Ornithine biosynthesis, glutamate => ornithine (M00028)
* Citrate cycle, first carbon oxidation, oxaloacetate => 2-oxoglutarate (M00010)
* Glycolysis, core module involving three-carbon compounds (M00002)
* PRPP biosynthesis, ribose-5P => PRPP (M00005)
* Pentose phosphate pathway, non-oxidative phase, fructose-6P => ribose-5P (M00007)
* Proline biosynthesis, glutamate => proline (M00015)
* Lysine biosynthesis, succinyl-DAP pathway, aspartate => lysine (M00016)
* Methionine biosynthesis, aspartate => homoserine => methionine (M00017)
* Threonine biosynthesis, aspartate => homoserine => threonine (M00018)
* Isoleucine biosynthesis, threonine => 2-oxobutanoate => isoleucine (M00570)
* Leucine biosynthesis, 2-oxoisovalerate => 2-oxoisocaproate (M00432)
* Arginine biosynthesis, ornithine => arginine (M00844)
